Pathway: Aminoacyl-tRNA biosynthesis - Lactiplantibacillus plantarum B21
KEGG pathway lpb00970
Organism: Lactiplantibacillus plantarum B21 (Prokaryotes > Bacteria > Bacilli > Lactiplantibacillus)
Projected from a reference pathway through KEGG orthologs, so not all of it need apply to this organism.
Class: Genetic Information Processing > Translation

Reactions:
- L-Tyrosine => L-Tyrosyl-tRNA(Tyr). ATP + L-Tyrosine + tRNA(Tyr) <=> AMP + Diphosphate + L-Tyrosyl-tRNA(Tyr) (R02918, EC 6.1.1.1). Catalysed by tyrosyl-tRNA synthetase: SH83_11845.
- L-Alanine => L-Alanyl-tRNA. ATP + L-Alanine + tRNA(Ala) <=> AMP + Diphosphate + L-Alanyl-tRNA (R03038, EC 6.1.1.7). Catalysed by alanyl-tRNA synthetase: alaS (SH83_09790).
- L-Arginine => L-Arginyl-tRNA(Arg). ATP + L-Arginine + tRNA(Arg) <=> AMP + Diphosphate + L-Arginyl-tRNA(Arg) (R03646, EC 6.1.1.19). Catalysed by arginyl-tRNA synthetase: SH83_05765.
- L-Asparagine => L-Asparaginyl-tRNA(Asn). ATP + L-Asparagine + tRNA(Asn) <=> AMP + Diphosphate + L-Asparaginyl-tRNA(Asn) (R03648, EC 6.1.1.22). Catalysed by asparaginyl-tRNA synthetase: asnC (SH83_03970), asnC (SH83_07245).
- L-Asparaginyl-tRNA(Asn) => L-Aspartyl-tRNA(Asn). L-Asparaginyl-tRNA(Asn) + L-Glutamate + Orthophosphate + ADP <=> L-Aspartyl-tRNA(Asn) + L-Glutamine + ATP + H2O (R04212, EC 6.3.5.6). Catalysed by aspartyl-tRNA(Asn)/glutamyl-tRNA(Gln) amidotransferase subunit A: gatA (SH83_04760); aspartyl-tRNA(Asn)/glutamyl-tRNA(Gln) amidotransferase subunit B: SH83_04765; aspartyl-tRNA(Asn)/glutamyl-tRNA(Gln) amidotransferase subunit C: SH83_04755.
- L-Cysteine => L-Cysteinyl-tRNA(Cys). ATP + L-Cysteine + tRNA(Cys) <=> AMP + Diphosphate + L-Cysteinyl-tRNA(Cys) (R03650, EC 6.1.1.16). Catalysed by cysteinyl-tRNA synthetase: SH83_02650.
- L-Glutamate => L-Glutamyl-tRNA(Gln). ATP + L-Glutamate + tRNA(Gln) <=> AMP + Diphosphate + L-Glutamyl-tRNA(Gln) (R03651, EC 6.1.1.24). Catalysed by nondiscriminating glutamyl-tRNA synthetase: SH83_02645.
- Glutaminyl-tRNA => L-Glutamyl-tRNA(Gln). Glutaminyl-tRNA + L-Glutamate + Orthophosphate + ADP <=> L-Glutamyl-tRNA(Gln) + L-Glutamine + ATP + H2O (R03905, EC 6.3.5.7). Catalysed by aspartyl-tRNA(Asn)/glutamyl-tRNA(Gln) amidotransferase subunit A: gatA; aspartyl-tRNA(Asn)/glutamyl-tRNA(Gln) amidotransferase subunit B: SH83_04765; aspartyl-tRNA(Asn)/glutamyl-tRNA(Gln) amidotransferase subunit C: SH83_04755.
- Glycine => Glycyl-tRNA(Gly). ATP + Glycine + tRNA(Gly) <=> AMP + Diphosphate + Glycyl-tRNA(Gly) (R03654, EC 6.1.1.14). Catalysed by glycyl-tRNA synthetase alpha chain: glyQ (SH83_08165); glycyl-tRNA synthetase beta chain: SH83_08160.
- L-Histidine => L-Histidyl-tRNA(His). ATP + L-Histidine + tRNA(His) <=> AMP + Diphosphate + L-Histidyl-tRNA(His) (R03655, EC 6.1.1.21). Catalysed by histidyl-tRNA synthetase: SH83_08240.
- L-Isoleucine => L-Isoleucyl-tRNA(Ile). ATP + L-Isoleucine + tRNA(Ile) <=> AMP + Diphosphate + L-Isoleucyl-tRNA(Ile) (R03656, EC 6.1.1.5). Catalysed by isoleucyl-tRNA synthetase: ileS (SH83_09255).
- L-Leucine => L-Leucyl-tRNA. ATP + L-Leucine + tRNA(Leu) <=> AMP + Diphosphate + L-Leucyl-tRNA (R03657, EC 6.1.1.4). Catalysed by leucyl-tRNA synthetase: SH83_05505.
- L-Lysine => L-Lysyl-tRNA. ATP + L-Lysine + tRNA(Lys) <=> AMP + Diphosphate + L-Lysyl-tRNA (R03658, EC 6.1.1.6). Catalysed by lysyl-tRNA synthetase, class II: SH83_02320.
- L-Methionine => L-Methionyl-tRNA. ATP + L-Methionine + tRNA(Met) <=> AMP + Diphosphate + L-Methionyl-tRNA (R03659, EC 6.1.1.10). Catalysed by methionyl-tRNA synthetase: SH83_01995.
- L-Methionyl-tRNA + 10-Formyltetrahydrofolate <=> Tetrahydrofolate + N-Formylmethionyl-tRNA (R03940, EC 2.1.2.9). Catalysed by methionyl-tRNA formyltransferase: SH83_06725.
- L-Phenylalanine => L-Phenylalanyl-tRNA(Phe). ATP + L-Phenylalanine + tRNA(Phe) <=> AMP + Diphosphate + L-Phenylalanyl-tRNA(Phe) (R03660, EC 6.1.1.20). Catalysed by phenylalanyl-tRNA synthetase alpha chain: pheS (SH83_06470); phenylalanyl-tRNA synthetase beta chain: SH83_06475.
- L-Proline => L-Prolyl-tRNA(Pro). ATP + L-Proline + tRNA(Pro) <=> AMP + Diphosphate + L-Prolyl-tRNA(Pro) (R03661, EC 6.1.1.15). Catalysed by prolyl-tRNA synthetase: SH83_08435.
- L-Serine => L-Seryl-tRNA(Ser). ATP + L-Serine + tRNA(Ser) <=> AMP + Diphosphate + L-Seryl-tRNA(Ser) (R03662, EC 6.1.1.11). Catalysed by seryl-tRNA synthetase: SH83_02105, SH83_04180.
- L-Threonine => L-Threonyl-tRNA(Thr). ATP + L-Threonine + tRNA(Thr) <=> AMP + Diphosphate + L-Threonyl-tRNA(Thr) (R03663, EC 6.1.1.3). Catalysed by threonyl-tRNA synthetase: SH83_06295.
- L-Tryptophan => L-Tryptophanyl-tRNA(Trp). ATP + L-Tryptophan + tRNA(Trp) <=> AMP + Diphosphate + L-Tryptophanyl-tRNA(Trp) (R03664, EC 6.1.1.2). Catalysed by tryptophanyl-tRNA synthetase: SH83_01905.
- L-Valine => L-Valyl-tRNA(Val). ATP + L-Valine + tRNA(Val) <=> AMP + Diphosphate + L-Valyl-tRNA(Val) (R03665, EC 6.1.1.9). Catalysed by valyl-tRNA synthetase: valS (SH83_09955).
- L-Aspartate => L-Aspartyl-tRNA(Asp). tRNA(Asp) + L-Aspartate + ATP <=> L-Aspartyl-tRNA(Asp) + Diphosphate + AMP (R05577, EC 6.1.1.12). Catalysed by aspartyl-tRNA synthetase: aspS (SH83_08235).
- L-Glutamate => L-Glutamyl-tRNA(Glu). tRNA(Glu) + L-Glutamate + ATP <=> L-Glutamyl-tRNA(Glu) + Diphosphate + AMP (R05578, EC 6.1.1.24). Catalysed by nondiscriminating glutamyl-tRNA synthetase: SH83_02645.
- L-Serine => L-Seryl-tRNA(Sec). ATP + L-Serine + tRNA(Sec) <=> AMP + Diphosphate + L-Seryl-tRNA(Sec) (R08218, EC 6.1.1.11). Catalysed by seryl-tRNA synthetase: SH83_02105, SH83_04180.
- L-Seryl-tRNA(Sec) => L-Selenocysteinyl-tRNA(Sec). L-Seryl-tRNA(Sec) + Selenophosphoric acid <=> L-Selenocysteinyl-tRNA(Sec) + Orthophosphate (R08219, EC 2.9.1.1). Catalysed by L-seryl-tRNA(Ser) seleniumtransferase: SH83_01055.

Other genes on the map:
- SH83_14170: tRNA-Ala [K14218]
- SH83_03165: tRNA-Arg [K14219]
- SH83_04205: tRNA-Arg [K14219]
- SH83_04830: tRNA-Arg [K14219]
- SH83_06600: tRNA-Arg [K14219]
- SH83_09510: tRNA-Arg [K14219]
- SH83_02340: tRNA-Asn [K14220]
- SH83_03390: tRNA-Asn [K14220]
- SH83_05345: tRNA-Asn [K14220]
- SH83_10420: tRNA-Asn [K14220]
- SH83_05755: tRNA-Asp [K14221]
- SH83_09445: tRNA-Asp [K14221]
- SH83_09480: tRNA-Asp [K14221]
- SH83_05390: tRNA-Cys [K14222]
- SH83_02365: tRNA-Gln [K14223]
- SH83_05385: tRNA-Gln [K14223]
- SH83_10605: tRNA-Gln [K14223]
- SH83_05355: tRNA-Glu [K14224]
- SH83_09455: tRNA-Glu [K14224]
- SH83_10595: tRNA-Glu [K14224]
- SH83_04195: tRNA-Gly [K14225]
- SH83_05750: tRNA-Gly [K14225]
- SH83_09470: tRNA-Gly [K14225]
- SH83_09520: tRNA-Gly [K14225]
- SH83_10575: tRNA-Gly [K14225]
- SH83_05380: tRNA-His [K14226]
- SH83_05670: tRNA-His [K14226]
- SH83_09465: tRNA-Ile [K14227]
- SH83_02460: tRNA-Leu [K14228]
- SH83_04185: tRNA-Leu [K14228]
- SH83_04200: tRNA-Leu [K14228]
- SH83_05395: tRNA-Leu [K14228]
- SH83_05675: tRNA-Leu [K14228]
- SH83_09515: tRNA-Leu [K14228]
- SH83_00150: tRNA-Lys [K14229]
- SH83_09530: tRNA-Lys [K14229]
- SH83_09545: tRNA-Lys [K14229]
- SH83_09560: tRNA-Lys [K14229]
- SH83_09450: tRNA-Met [K14230]
- SH83_09485: tRNA-Met [K14230]
- SH83_09495: tRNA-Met [K14230]
- SH83_09500: tRNA-Met [K14230]
- SH83_05365: tRNA-Phe [K14231]
- SH83_09475: tRNA-Phe [K14231]
- SH83_04210: tRNA-Pro [K14232]
- SH83_04215: tRNA-Pro [K14232]
- SH83_09505: tRNA-Pro [K14232]
- SH83_05350: tRNA-Ser [K14233]
- SH83_08570: tRNA-Ser [K14233]
- SH83_09460: tRNA-Ser [K14233]
- SH83_09490: tRNA-Ser [K14233]
- SH83_02345: tRNA-Thr [K14234]
- SH83_04190: tRNA-Thr [K14234]
- SH83_09525: tRNA-Thr [K14234]
- SH83_11820: tRNA-Thr [K14234]
- SH83_05375: tRNA-Trp [K14235]
- SH83_10415: tRNA-Trp [K14235]
- SH83_02360: tRNA-Tyr [K14236]
- SH83_05370: tRNA-Tyr [K14236]
- SH83_05360: tRNA-Val [K14237]
- SH83_09535: tRNA-Val [K14237]
- SH83_09550: tRNA-Val [K14237]
- SH83_09565: tRNA-Val [K14237]
